One subsystem of annotated_iML1515_irreversible_V0_AlterDfv2 (MauxFear/MAFBA), a genome-scale metabolic model of Escherichia coli str. K-12 substr. MG1655: 5 reactions and 4 genes.

reaction | equation | compartment | EC | gene rule | PMID
Glycerate kinase | ATP + (R)-Glycerate => H+ + 3-Phospho-D-glycerate + ADP | cytosol | 2.7.1.31 | glxK [b0514] | -
Dehydroglycine Hydratase | H+ + H2O + Dehydroglycine => Glyoxylate + Ammonium | cytosol | - | none (spontaneous) | -
Glyoxalate carboligase | H+ + 2 Glyoxylate => 2-Hydroxy-3-oxopropanoate + CO2 | cytosol | 4.1.1.47 | gcl [b0507] | -
Glycolate dehydrogenase (NAD) | H+ + Glyoxylate + NADH => Glycolate + NAD+ | cytosol | 1.1.1.79, 1.1.1.81 | ghrB [b3553] or ghrA [b1033] | -
Glycolate dehydrogenase (NADP) | H+ + Glyoxylate + NADPH => Glycolate + NADP+ | cytosol | 1.1.1.79, 1.1.1.81 | ghrA [b1033] or ghrB [b3553] | -

Subsystem: Glyoxylate Metabolism